Plant polysaccharide degradation in Lactobacillus iners LEAF 2052A d
Subsystem of AGORA2 Lactobacillus iners LEAF 2052A d, a genome-scale metabolic model of Lactobacillus iners LEAF 2052A d, version 2.01. It holds 3 reactions and 4 genes.
Reactions are grouped by the subsystem they have in other AGORA2 strains.

reaction | equation | compartment | EC | gene rule | PMID
Digalacturonate hydrolase | Digalacturonate + Water ⇌ 2 D-Galacturonate | cytoplasm | - | HMPREF9217_RS06375 or WP_006735792.1 | -
sucrose hydrolyzing enzyme | Water + Sucrose → D-Fructose + D-glucose | cytoplasm | 3.2.1.26 | HMPREF9217_RS01455 | -
Vicianin hydrolase | Benzaldehyde cyanohydrin + Vicianose ⇌ Water + (R)-Vicianin | cytoplasm | - | HMPREF9217_RS01765 | -

Genes: HMPREF9217_RS06375, WP_006735792.1, HMPREF9217_RS01455, HMPREF9217_RS01765